# Nitrogen cycle - Primulina huaijiensis
KEGG pathway phua01310
Organism: Primulina huaijiensis (Eukaryotes > Plants > Eudicots > African violet family)
The steps and any description are KEGG's general ones. This genome's genes are matched to them by orthology.
Only part of this genome's gene assignments is listed here.
Class: Pathway map

Assimilatory nitrate reduction, nitrate => ammonia (module M00531, complete in this genome)
1) Nitrate => Nitrite. Nitrite + NAD+ + H2O <=> Nitrate + NADH + H+ (R00794, EC 1.7.1.1, 1.7.1.2). Catalysed by nitrate reductase (NAD(P)H): 140982270, 140987379. Alternatively: Nitrite + NADP+ + H2O <=> Nitrate + NADPH + H+ (R00796, EC 1.7.1.2, 1.7.1.3). Catalysed by nitrate reductase (NAD(P)H): 140982270, 140987379.
2) Nitrite => Ammonia. Ammonia + 2 H2O + 6 Oxidized ferredoxin <=> Nitrite + 6 Reduced ferredoxin + 6 H+ (R00790, EC 1.7.7.1). Catalysed by ferredoxin-nitrite reductase: 140984597, 140988067.

Modules complete in this genome
Assimilatory nitrate reduction, nitrate => ammonia (M00531)
